AGORA2 Escherichia coli KTE33: Tryptophan metabolism
Organism: Escherichia coli KTE33
18 reactions and 28 genes.

1. 5-Hydroxy-L-Tryptophan Decarboxy-Lyase, EC 4.1.1.28
   5-hydroxy-L-tryptophan + proton => Carbon dioxide + Serotonin  (cytosol)
   Genes: WEW_RS12895 or WP_016158815.1

2. 5-Hydroxykynurenamine Decarboxy-Lyase, EC 4.1.1.28
   5-hydroxykynurenine + proton => 5-Hydroxykynurenamine + Carbon dioxide  (cytosol)
   Genes: WP_016158815.1 or WEW_RS12895

3. Acetyl Coenzyme A C-Acetyltransferase, EC 2.3.1.9
   2 Acetyl-CoA <=> Acetoacetyl-CoA + Coenzyme A  (cytosol)
   Genes: (WEW_RS14540 or WP_016158872.1 or WEW_RS12165 or WP_016158705.1 or WEW_RS13995) or (WEW_RS04345 or WEW_RS12165 or WEW_RS13995 or WP_000656049.1 or WP_016158656.1 or WEW_RS14540)

4. anthranilate synthase, EC 4.1.3.27
   chorismate + L-glutamine => anthranilate + L-glutamate + proton + Pyruvate  (cytosol)
   Genes: 1169351.3.833_1.peg or 1169351.3.834_2_5.peg

5. anthranilate phosphoribosyltransferase, EC 2.4.2.18
   anthranilate + 5-Phospho-alpha-D-ribose 1-diphosphate => Diphosphate + N-(5-Phospho-D-ribosyl)anthranilate  (cytosol)
   Genes: 1169351.3.834_2_5.peg

6. phosphoribosylanthranilate isomerase, EC 5.3.1.24
   N-(5-Phospho-D-ribosyl)anthranilate <=> 1-(2-Carboxyphenylamino)-1-deoxy-D-ribulose 5-phosphate  (cytosol)
   Genes: 1169351.3.835_9_6.peg

7. indole-3-glycerol-phosphate synthase, EC 4.1.1.48
   1-(2-Carboxyphenylamino)-1-deoxy-D-ribulose 5-phosphate + proton => C-(3-Indolyl)-glycerol 3-phosphate + Carbon dioxide + Water  (cytosol)
   Genes: 1169351.3.835_9_6.peg

8. tryptophan synthase (indoleglycerol phosphate), EC 4.2.1.20
   C-(3-Indolyl)-glycerol 3-phosphate + L-serine => Glyceraldehyde 3-phosphate + Water + L-tryptophan  (cytosol)
   Genes: 1169351.3.836_11.peg or 1169351.3.837_10.peg

9. (1S,2R)-1-C-(indol-3-yl)glycerol 3-phosphate, EC 4.2.1.20
   C-(3-Indolyl)-glycerol 3-phosphate <=> Glyceraldehyde 3-phosphate + Indole  (cytosol)
   Genes: (WEW_RS16935 and WEW_RS16930) or WEW_RS08915

10. tryptophan synthase (indole), EC 4.2.1.122, 4.2.1.20
   Indole + L-serine => Water + L-tryptophan  (cytosol)
   Genes: (WEW_RS16930 and WEW_RS16935) or WEW_RS08915

11. L-Tryptophan Decarboxy-Lyase, EC 4.1.1.28
   proton + L-tryptophan => Carbon dioxide + Tryptamine  (cytosol)
   Genes: WP_016158815.1 or WEW_RS12895

12. Tryptophan 2-monooxygenase, EC 1.13.12.3
   O2 + L-tryptophan => Carbon dioxide + Water + Indole-3-acetamide  (cytosol)

13. Tryptophanase (L-tryptophan) irreversible
   Water + L-tryptophan => Indole + Ammonium + Pyruvate  (cytosol)

14. anthranilate synthase 2, EC 4.1.3.27
   chorismate + Ammonium => anthranilate + Water + proton + Pyruvate  (cytosol)
   Genes: (WEW_RS16950 and WEW_RS16945) or (WP_016159230.1 or WEW_RS08790)

15. 5-(2-Formylethyl)-4,6-dihydroxypicolinate: NADP+ Oxidoreductase
   5-(beta-Formylethyl)-4,6-dihydroxypicolinate + Water + Nicotinamide adenine dinucleotide phosphate <=> 5-(beta-Carboxyethyl)-4,6-dihydroxypicolinate + 2 proton + Nicotinamide adenine dinucleotide phosphate - reduced  (cytosol)
   Genes: WP_016158692.1 or WP_000799967.1 or WEW_RS05445

16. 5-(2-Formylethyl)-4,6-dihydroxypicolinate: NAD+ Oxidoreductase
   5-(beta-Formylethyl)-4,6-dihydroxypicolinate + Water + Nicotinamide adenine dinucleotide <=> 5-(beta-Carboxyethyl)-4,6-dihydroxypicolinate + 2 proton + Nicotinamide adenine dinucleotide - reduced  (cytosol)
   Genes: WP_000799967.1 or WEW_RS05445 or WP_016158692.1

17. Catalase, EC 1.11.1.6
   2 3-hydroxyanthranilate + 4 O2 => Cinnavalininate + 2 Hydrogen peroxide + 4 proton + 2 superoxide  (cytosol)
   Genes: WEW_RS12830 or WEW_RS19285

18. Picolinic Acid Decarboxylase, EC 4.1.1.45
   cis,cis-2-amino-3-(3-oxoprop-1-enyl)but-2-enedioate + proton => 2-aminomuconate 6-semialdehyde(1-) + Carbon dioxide  (cytosol)
   Genes: WP_001309803.1

Genes: WEW_RS12895, WP_016158815.1, WEW_RS14540, WP_016158872.1, WEW_RS12165, WP_016158705.1, WEW_RS13995, WEW_RS04345, WP_000656049.1, WP_016158656.1, 1169351.3.834_2_5.peg, 1169351.3.833_1.peg, WEW_RS16950, WEW_RS16945, WP_016159230.1, WEW_RS08790, WP_016158692.1, WP_000799967.1, WEW_RS05445, WEW_RS12830, WEW_RS19285, 1169351.3.835_9_6.peg, WP_001309803.1, 1169351.3.836_11.peg, 1169351.3.837_10.peg, WEW_RS16930, WEW_RS16935, WEW_RS08915